Pathway: Fatty acid metabolism - Mycobacterium tuberculosis 7199-99
KEGG pathway mtub01212
Organism: Mycobacterium tuberculosis 7199-99 (Prokaryotes > Bacteria > Actinomycetota > Mycobacterium)
Projected from a reference pathway through KEGG orthologs, so not all of it need apply to this organism.
Only part of this genome's gene assignments is listed here.
Class: Pathway map

## beta-Oxidation (module M00087, complete in this genome)
Step 1: Palmitoyl-CoA => trans-Hexadec-2-enoyl-CoA. Palmitoyl-CoA + FAD <=> trans-Hexadec-2-enoyl-CoA + FADH2 (R01279, EC 1.3.8.7, 1.3.8.8). Catalysed by acyl-CoA dehydrogenase: MT7199_0133, MT7199_0156, MT7199_0235, MT7199_0998, MT7199_3178; long-chain-acyl-CoA dehydrogenase: MT7199_2756.
Step 2: trans-Hexadec-2-enoyl-CoA <=> (S)-3-Hydroxyhexadecanoyl-CoA. (S)-3-Hydroxyhexadecanoyl-CoA <=> trans-Hexadec-2-enoyl-CoA + H2O (R04738, EC 4.2.1.17). Catalysed by enoyl-CoA hydratase: MT7199_1095, echA12 (MT7199_1503), MT7199_2517, MT7199_3073; 3-hydroxyacyl-CoA dehydrogenase / enoyl-CoA hydratase / 3-hydroxybutyryl-CoA epimerase: fadB (MT7199_0879).
Step 3: (S)-3-Hydroxyhexadecanoyl-CoA <=> 3-Oxopalmitoyl-CoA. (S)-3-Hydroxyhexadecanoyl-CoA + NAD+ <=> 3-Oxopalmitoyl-CoA + NADH + H+ (R04737, EC 1.1.1.35). Catalysed by 3-hydroxyacyl-CoA dehydrogenase / enoyl-CoA hydratase / 3-hydroxybutyryl-CoA epimerase: fadB.
Step 4: 3-Oxopalmitoyl-CoA <=> Tetradecanoyl-CoA + Acetyl-CoA. Tetradecanoyl-CoA + Acetyl-CoA <=> CoA + 3-Oxopalmitoyl-CoA (R03991, EC 2.3.1.16). Catalysed by acetyl-CoA acyltransferase: ltp1 (MT7199_2823).
Step 5: Tetradecanoyl-CoA => trans-Tetradec-2-enoyl-CoA. Tetradecanoyl-CoA + FAD <=> trans-Tetradec-2-enoyl-CoA + FADH2 (R03990, EC 1.3.8.7, 1.3.8.8). Catalysed by acyl-CoA dehydrogenase: MT7199_0133, MT7199_0156, MT7199_0235, MT7199_0998, MT7199_3178; long-chain-acyl-CoA dehydrogenase: MT7199_2756.
Step 6: trans-Tetradec-2-enoyl-CoA <=> (S)-3-Hydroxytetradecanoyl-CoA. (S)-3-Hydroxytetradecanoyl-CoA <=> trans-Tetradec-2-enoyl-CoA + H2O (R04740, EC 4.2.1.17). Catalysed by enoyl-CoA hydratase: MT7199_1095, echA12, MT7199_2517, MT7199_3073; 3-hydroxyacyl-CoA dehydrogenase / enoyl-CoA hydratase / 3-hydroxybutyryl-CoA epimerase: fadB.
Step 7: (S)-3-Hydroxytetradecanoyl-CoA <=> 3-Oxotetradecanoyl-CoA. (S)-3-Hydroxytetradecanoyl-CoA + NAD+ <=> 3-Oxotetradecanoyl-CoA + NADH (R04739, EC 1.1.1.35). Catalysed by 3-hydroxyacyl-CoA dehydrogenase / enoyl-CoA hydratase / 3-hydroxybutyryl-CoA epimerase: fadB.
Step 8: 3-Oxotetradecanoyl-CoA <=> Lauroyl-CoA + Acetyl-CoA. Lauroyl-CoA + Acetyl-CoA <=> CoA + 3-Oxotetradecanoyl-CoA (R03858, EC 2.3.1.16). Catalysed by acetyl-CoA acyltransferase: ltp1.
Step 9: Lauroyl-CoA => 2-trans-Dodecenoyl-CoA. Lauroyl-CoA + FAD <=> 2-trans-Dodecenoyl-CoA + FADH2 (R03857, EC 1.3.8.7, 1.3.8.8). Catalysed by acyl-CoA dehydrogenase: MT7199_0133, MT7199_0156, MT7199_0235, MT7199_0998, MT7199_3178; long-chain-acyl-CoA dehydrogenase: MT7199_2756.
Step 10: 2-trans-Dodecenoyl-CoA <=> (S)-3-Hydroxydodecanoyl-CoA. (S)-3-Hydroxydodecanoyl-CoA <=> 2-trans-Dodecenoyl-CoA + H2O (R04170, EC 4.2.1.17). Catalysed by enoyl-CoA hydratase: MT7199_1095, echA12, MT7199_2517, MT7199_3073; 3-hydroxyacyl-CoA dehydrogenase / enoyl-CoA hydratase / 3-hydroxybutyryl-CoA epimerase: fadB.
Step 11: (S)-3-Hydroxydodecanoyl-CoA <=> 3-Oxododecanoyl-CoA. (S)-3-Hydroxydodecanoyl-CoA + NAD+ <=> 3-Oxododecanoyl-CoA + NADH + H+ (R04741, EC 1.1.1.35). Catalysed by 3-hydroxyacyl-CoA dehydrogenase / enoyl-CoA hydratase / 3-hydroxybutyryl-CoA epimerase: fadB.
Step 12: 3-Oxododecanoyl-CoA <=> Decanoyl-CoA + Acetyl-CoA. Decanoyl-CoA + Acetyl-CoA <=> CoA + 3-Oxododecanoyl-CoA (R04742, EC 2.3.1.16). Catalysed by acetyl-CoA acyltransferase: ltp1.
Step 13: Decanoyl-CoA => trans-Dec-2-enoyl-CoA. Decanoyl-CoA + FAD <=> trans-Dec-2-enoyl-CoA + FADH2 (R04754, EC 1.3.8.7, 1.3.8.8). Catalysed by acyl-CoA dehydrogenase: MT7199_0133, MT7199_0156, MT7199_0235, MT7199_0998, MT7199_3178; long-chain-acyl-CoA dehydrogenase: MT7199_2756.
Step 14: trans-Dec-2-enoyl-CoA <=> (S)-Hydroxydecanoyl-CoA. (S)-Hydroxydecanoyl-CoA <=> trans-Dec-2-enoyl-CoA + H2O (R04744, EC 4.2.1.17). Catalysed by enoyl-CoA hydratase: MT7199_1095, echA12, MT7199_2517, MT7199_3073; 3-hydroxyacyl-CoA dehydrogenase / enoyl-CoA hydratase / 3-hydroxybutyryl-CoA epimerase: fadB.
Step 15: (S)-Hydroxydecanoyl-CoA <=> 3-Oxodecanoyl-CoA. Reaction R04743.
Step 16: 3-Oxodecanoyl-CoA <=> Octanoyl-CoA + Acetyl-CoA. Octanoyl-CoA + Acetyl-CoA <=> CoA + 3-Oxodecanoyl-CoA (R03778, EC 2.3.1.16). Catalysed by acetyl-CoA acyltransferase: ltp1.
Step 17: Octanoyl-CoA => trans-Oct-2-enoyl-CoA. Octanoyl-CoA + FAD <=> trans-Oct-2-enoyl-CoA + FADH2 (R03777, EC 1.3.8.7, 1.3.8.8). Catalysed by acyl-CoA dehydrogenase: MT7199_0133, MT7199_0156, MT7199_0235, MT7199_0998, MT7199_3178; long-chain-acyl-CoA dehydrogenase: MT7199_2756.
Step 18: trans-Oct-2-enoyl-CoA <=> (S)-3-Hydroxyoctanoyl-CoA. (S)-3-Hydroxyoctanoyl-CoA <=> trans-Oct-2-enoyl-CoA + H2O (R04746, EC 4.2.1.17). Catalysed by enoyl-CoA hydratase: MT7199_1095, echA12, MT7199_2517, MT7199_3073; 3-hydroxyacyl-CoA dehydrogenase / enoyl-CoA hydratase / 3-hydroxybutyryl-CoA epimerase: fadB.
Step 19: (S)-3-Hydroxyoctanoyl-CoA <=> 3-Oxooctanoyl-CoA. (S)-3-Hydroxyoctanoyl-CoA + NAD+ <=> 3-Oxooctanoyl-CoA + NADH + H+ (R04745, EC 1.1.1.35). Catalysed by 3-hydroxyacyl-CoA dehydrogenase / enoyl-CoA hydratase / 3-hydroxybutyryl-CoA epimerase: fadB.
Step 20: 3-Oxooctanoyl-CoA <=> Hexanoyl-CoA + Acetyl-CoA. Hexanoyl-CoA + Acetyl-CoA <=> CoA + 3-Oxooctanoyl-CoA (R04747, EC 2.3.1.16). Catalysed by acetyl-CoA acyltransferase: ltp1.
Step 21: Hexanoyl-CoA => trans-Hex-2-enoyl-CoA. Hexanoyl-CoA + FAD <=> trans-Hex-2-enoyl-CoA + FADH2 (R04751, EC 1.3.8.7, 1.3.8.8). Catalysed by acyl-CoA dehydrogenase: MT7199_0133, MT7199_0156, MT7199_0235, MT7199_0998, MT7199_3178; long-chain-acyl-CoA dehydrogenase: MT7199_2756.
Step 22: trans-Hex-2-enoyl-CoA <=> (S)-Hydroxyhexanoyl-CoA. (S)-Hydroxyhexanoyl-CoA <=> trans-Hex-2-enoyl-CoA + H2O (R04749, EC 4.2.1.17). Catalysed by enoyl-CoA hydratase: MT7199_1095, echA12, MT7199_2517, MT7199_3073; 3-hydroxyacyl-CoA dehydrogenase / enoyl-CoA hydratase / 3-hydroxybutyryl-CoA epimerase: fadB.
Step 23: (S)-Hydroxyhexanoyl-CoA <=> 3-Oxohexanoyl-CoA. (S)-Hydroxyhexanoyl-CoA + NAD+ <=> 3-Oxohexanoyl-CoA + NADH + H+ (R04748, EC 1.1.1.35). Catalysed by 3-hydroxyacyl-CoA dehydrogenase / enoyl-CoA hydratase / 3-hydroxybutyryl-CoA epimerase: fadB.
Step 24: 3-Oxohexanoyl-CoA <=> Butanoyl-CoA + Acetyl-CoA. Acetyl-CoA + Butanoyl-CoA <=> CoA + 3-Oxohexanoyl-CoA (R01177, EC 2.3.1.16, 2.3.1.9). Catalysed by acetyl-CoA C-acetyltransferase: MT7199_0248, MT7199_0878, MT7199_0933, MT7199_1099, MT7199_1355, MT7199_1893, ltp3b (MT7199_3584), MT7199_3608, MT7199_3618; acetyl-CoA acyltransferase: ltp1.
Step 25: Butanoyl-CoA <=> Crotonoyl-CoA. Butanoyl-CoA + FAD <=> FADH2 + Crotonoyl-CoA (R01175, EC 1.3.8.7). Catalysed by acyl-CoA dehydrogenase: MT7199_0133, MT7199_0156, MT7199_0235, MT7199_0998, MT7199_3178.
Step 26: Crotonoyl-CoA <=> (S)-3-Hydroxybutanoyl-CoA. (S)-3-Hydroxybutanoyl-CoA <=> Crotonoyl-CoA + H2O (R03026, EC 4.2.1.17). Catalysed by enoyl-CoA hydratase: MT7199_1095, echA12, MT7199_2517, MT7199_3073; 3-hydroxyacyl-CoA dehydrogenase / enoyl-CoA hydratase / 3-hydroxybutyryl-CoA epimerase: fadB.
Step 27: (S)-3-Hydroxybutanoyl-CoA <=> Acetoacetyl-CoA. (S)-3-Hydroxybutanoyl-CoA + NAD+ <=> Acetoacetyl-CoA + NADH + H+ (R01975, EC 1.1.1.35). Catalysed by 3-hydroxyacyl-CoA dehydrogenase / enoyl-CoA hydratase / 3-hydroxybutyryl-CoA epimerase: fadB.
Step 28: Acetoacetyl-CoA <=> Acetyl-CoA. 2 Acetyl-CoA <=> CoA + Acetoacetyl-CoA (R00238, EC 2.3.1.16, 2.3.1.9). Catalysed by acetyl-CoA C-acetyltransferase: MT7199_0248, MT7199_0878, MT7199_0933, MT7199_1099, MT7199_1355, MT7199_1893, ltp3b, MT7199_3608, MT7199_3618; acetyl-CoA acyltransferase: ltp1.

## Further reactions
Acetoacetyl-[acp] => (3R)-3-Hydroxybutanoyl-[acyl-carrier protein]. (3R)-3-Hydroxybutanoyl-[acyl-carrier protein] + NADP+ <=> Acetoacetyl-[acp] + NADPH + H+ (R04533, EC 1.1.1.100). Catalysed by 3-oxoacyl-[acyl-carrier protein] reductase: MT7199_0247, MT7199_1382, MT7199_3621.
3-Oxohexanoyl-[acp] => (3R)-3-Hydroxyhexanoyl-[acyl-carrier protein]. (3R)-3-Hydroxyhexanoyl-[acyl-carrier protein] + NADP+ <=> 3-Oxohexanoyl-[acp] + NADPH + H+ (R04953, EC 1.1.1.100). Catalysed by 3-oxoacyl-[acyl-carrier protein] reductase: MT7199_0247, MT7199_1382, MT7199_3621.
3-Oxooctanoyl-[acp] => (3R)-3-Hydroxyoctanoyl-[acyl-carrier protein]. (3R)-3-Hydroxyoctanoyl-[acyl-carrier protein] + NADP+ <=> 3-Oxooctanoyl-[acp] + NADPH + H+ (R04536, EC 1.1.1.100). Catalysed by 3-oxoacyl-[acyl-carrier protein] reductase: MT7199_0247, MT7199_1382, MT7199_3621.
3-Oxodecanoyl-[acp] => (3R)-3-Hydroxydecanoyl-[acyl-carrier protein]. (3R)-3-Hydroxydecanoyl-[acyl-carrier protein] + NADP+ <=> 3-Oxodecanoyl-[acp] + NADPH (R04534, EC 1.1.1.100). Catalysed by 3-oxoacyl-[acyl-carrier protein] reductase: MT7199_0247, MT7199_1382, MT7199_3621.
3-Oxododecanoyl-[acp] => (3R)-3-Hydroxydodecanoyl-[acyl-carrier protein]. (3R)-3-Hydroxydodecanoyl-[acyl-carrier protein] + NADP+ <=> 3-Oxododecanoyl-[acp] + NADPH + H+ (R04964, EC 1.1.1.100). Catalysed by 3-oxoacyl-[acyl-carrier protein] reductase: MT7199_0247, MT7199_1382, MT7199_3621.
3-Oxotetradecanoyl-[acp] => (3R)-3-Hydroxytetradecanoyl-[acyl-carrier protein]. (3R)-3-Hydroxytetradecanoyl-[acyl-carrier protein] + NADP+ <=> 3-Oxotetradecanoyl-[acp] + NADPH + H+ (R04566, EC 1.1.1.100). Catalysed by 3-oxoacyl-[acyl-carrier protein] reductase: MT7199_0247, MT7199_1382, MT7199_3621.
3-Oxohexadecanoyl-[acp] => (3R)-3-Hydroxypalmitoyl-[acyl-carrier protein]. (3R)-3-Hydroxypalmitoyl-[acyl-carrier protein] + NADP+ <=> 3-Oxohexadecanoyl-[acp] + NADPH + H+ (R04543, EC 1.1.1.100). Catalysed by 3-oxoacyl-[acyl-carrier protein] reductase: MT7199_0247, MT7199_1382, MT7199_3621.
Acetyl-CoA => Malonyl-CoA. ATP + Acetyl-CoA + HCO3- <=> ADP + Orthophosphate + Malonyl-CoA (R00742, EC 6.4.1.2). Catalysed by acetyl-CoA carboxylase biotin carboxyl carrier protein: MT7199_3260; acetyl-CoA/propionyl-CoA/long-chain acyl-CoA carboxylase, biotin carboxylase, biotin carboxyl carrier protein: MT7199_3327; acetyl-CoA/propionyl-CoA carboxylase carboxyl transferase subunit: MT7199_2279.
Malonyl-CoA => Malonyl-[acyl-carrier protein]. Malonyl-CoA + Acyl-carrier protein <=> CoA + Malonyl-[acyl-carrier protein] (R01626, EC 2.3.1.39). Catalysed by [acyl-carrier-protein] S-malonyltransferase: fabD2 (MT7199_0667), MT7199_2275.
Hexadecanoic acid => Palmitoyl-CoA. ATP + Hexadecanoic acid + CoA <=> AMP + Palmitoyl-CoA + Diphosphate (R01280, EC 6.2.1.3). Catalysed by long-chain-fatty-acid---CoA ligase: MT7199_2217.
3-Oxostearoyl-[acp] => (3R)-3-Hydroxyoctadecanoyl-[acyl-carrier protein]. 3-Oxostearoyl-[acp] + NADPH + H+ <=> (3R)-3-Hydroxyoctadecanoyl-[acyl-carrier protein] + NADP+ (R07763, EC 1.1.1.100). Catalysed by 3-oxoacyl-[acyl-carrier protein] reductase: MT7199_0247, MT7199_1382, MT7199_3621.
Links Octadecanoyl-[acyl-carrier protein] and Oleoyl-[acyl-carrier protein]. Octadecanoyl-[acyl-carrier protein] + 2 Reduced ferredoxin + Oxygen + 2 H+ <=> Oleoyl-[acyl-carrier protein] + 2 Oxidized ferredoxin + 2 H2O (R03370, EC 1.14.19.2). Catalysed by acyl-[acyl-carrier protein] desaturase: MT7199_0843; acyl-[acyl-carrier protein] desaturase: MT7199_1121.
Links Stearoyl-CoA and Oleoyl-CoA. Stearoyl-CoA + NADPH + H+ + Oxygen <=> Oleoyl-CoA + NADP+ + 2 H2O (R12048, EC 1.14.19.-). Catalysed by NADPH-dependent stearoyl-CoA 9-desaturase: MT7199_3271.

## Modules complete in this genome
beta-Oxidation, acyl-CoA synthesis (M00086)
Fatty acid biosynthesis, elongation (M00083)
beta-Oxidation (M00087)
